A KEGG organism pathway
Organism: Rhodococcus opacus PD630 (Prokaryotes > Bacteria > Actinomycetota > Rhodococcus)
Projected from a reference pathway through KEGG orthologs, so not all of it need apply to this organism.

## Reaction sequence 1
Step 1: Pyruvate => (S)-2-Acetolactate. (S)-2-Acetolactate + CO2 <=> 2 Pyruvate (R00226, EC 2.2.1.6). Catalysed by acetolactate synthase I/II/III large subunit: Pd630_LPD00207, Pd630_LPD00370, Pd630_LPD01005, Pd630_LPD01014, Pd630_LPD02328, Pd630_LPD03152, Pd630_LPD05360, Pd630_LPD12030; acetolactate synthase I/III small subunit: Pd630_LPD03153.
Step 2: (S)-2-Acetolactate <=> 3-Hydroxy-3-methyl-2-oxobutanoic acid (R05071, EC 1.1.1.86). Catalysed by ketol-acid reductoisomerase: Pd630_LPD03156, Pd630_LPD04342.
Step 3: 3-Hydroxy-3-methyl-2-oxobutanoic acid => (R)-2,3-Dihydroxy-3-methylbutanoate. (R)-2,3-Dihydroxy-3-methylbutanoate + NADP+ <=> 3-Hydroxy-3-methyl-2-oxobutanoic acid + NADPH + H+ (R04440, EC 1.1.1.86). Catalysed by ketol-acid reductoisomerase: Pd630_LPD03156, Pd630_LPD04342.
Alternative to steps 2-3: (S)-2-Acetolactate => (R)-2,3-Dihydroxy-3-methylbutanoate. (R)-2,3-Dihydroxy-3-methylbutanoate + NADP+ <=> (S)-2-Acetolactate + NADPH + H+ (R04439, EC 1.1.1.86). Catalysed by ketol-acid reductoisomerase: Pd630_LPD03156, Pd630_LPD04342.
Step 4: (R)-2,3-Dihydroxy-3-methylbutanoate => 3-Methyl-2-oxobutanoic acid. (R)-2,3-Dihydroxy-3-methylbutanoate <=> 3-Methyl-2-oxobutanoic acid + H2O (R04441, EC 4.2.1.9). Catalysed by dihydroxy-acid dehydratase: Pd630_LPD01604, Pd630_LPD03149.
Step 5: 3-Methyl-2-oxobutanoic acid <=> L-Valine. L-Valine + 2-Oxoglutarate <=> 3-Methyl-2-oxobutanoic acid + L-Glutamate (R01214, EC 2.6.1.42). Catalysed by branched-chain amino acid aminotransferase: Pd630_LPD05244, Pd630_LPD07207.
Step 6: New starting compound: 2-Oxobutanoate => (S)-2-Aceto-2-hydroxybutanoate. Pyruvate + 2-Oxobutanoate <=> (S)-2-Aceto-2-hydroxybutanoate + CO2 (R08648, EC 2.2.1.6). Catalysed by acetolactate synthase I/II/III large subunit: Pd630_LPD00207, Pd630_LPD00370, Pd630_LPD01005, Pd630_LPD01014, Pd630_LPD02328, Pd630_LPD03152, Pd630_LPD05360, Pd630_LPD12030; acetolactate synthase I/III small subunit: Pd630_LPD03153.
Step 7: (S)-2-Aceto-2-hydroxybutanoate <=> (R)-3-Hydroxy-3-methyl-2-oxopentanoate (R05069, EC 1.1.1.86). Catalysed by ketol-acid reductoisomerase: Pd630_LPD03156, Pd630_LPD04342.
Step 8: (R)-3-Hydroxy-3-methyl-2-oxopentanoate => (R)-2,3-Dihydroxy-3-methylpentanoate. (R)-2,3-Dihydroxy-3-methylpentanoate + NADP+ <=> (R)-3-Hydroxy-3-methyl-2-oxopentanoate + NADPH + H+ (R05068, EC 1.1.1.86). Catalysed by ketol-acid reductoisomerase: Pd630_LPD03156, Pd630_LPD04342.
Step 9: (R)-2,3-Dihydroxy-3-methylpentanoate => (S)-3-Methyl-2-oxopentanoic acid. (R)-2,3-Dihydroxy-3-methylpentanoate <=> (S)-3-Methyl-2-oxopentanoic acid + H2O (R05070, EC 4.2.1.9). Catalysed by dihydroxy-acid dehydratase: Pd630_LPD01604, Pd630_LPD03149.
Step 10: (S)-3-Methyl-2-oxopentanoic acid <=> L-Isoleucine. L-Isoleucine + 2-Oxoglutarate <=> (S)-3-Methyl-2-oxopentanoic acid + L-Glutamate (R02199, EC 2.6.1.42). Catalysed by branched-chain amino acid aminotransferase: Pd630_LPD05244, Pd630_LPD07207.

## Reaction sequence 2
Step 1: L-Aspartate => 4-Phospho-L-aspartate. ATP + L-Aspartate <=> ADP + 4-Phospho-L-aspartate (R00480, EC 2.7.2.4). Catalysed by aspartate kinase: Pd630_LPD00737.
Step 2: 4-Phospho-L-aspartate => L-Aspartate 4-semialdehyde. L-Aspartate 4-semialdehyde + Orthophosphate + NADP+ <=> 4-Phospho-L-aspartate + NADPH + H+ (R02291, EC 1.2.1.11). Catalysed by aspartate-semialdehyde dehydrogenase: Pd630_LPD00738.
Step 3: L-Aspartate 4-semialdehyde => (2S,4S)-4-Hydroxy-2,3,4,5-tetrahydrodipicolinate. L-Aspartate 4-semialdehyde + Pyruvate <=> (2S,4S)-4-Hydroxy-2,3,4,5-tetrahydrodipicolinate + H2O (R10147, EC 4.3.3.7). Catalysed by 4-hydroxy-tetrahydrodipicolinate synthase: Pd630_LPD01019, Pd630_LPD01814, Pd630_LPD03366, Pd630_LPD03675, Pd630_LPD04835, Pd630_LPD07045, Pd630_LPD07128.
Step 4: (2S,4S)-4-Hydroxy-2,3,4,5-tetrahydrodipicolinate => 2,3,4,5-Tetrahydrodipicolinate. 2,3,4,5-Tetrahydrodipicolinate + NAD+ + H2O <=> (2S,4S)-4-Hydroxy-2,3,4,5-tetrahydrodipicolinate + NADH + H+ (R04198, EC 1.17.1.8). Catalysed by 4-hydroxy-tetrahydrodipicolinate reductase: Pd630_LPD03358. Alternatively: 2,3,4,5-Tetrahydrodipicolinate + NADP+ + H2O <=> (2S,4S)-4-Hydroxy-2,3,4,5-tetrahydrodipicolinate + NADPH + H+ (R04199, EC 1.17.1.8). Catalysed by 4-hydroxy-tetrahydrodipicolinate reductase: Pd630_LPD03358.
Step 5: 2,3,4,5-Tetrahydrodipicolinate => N-Succinyl-2-L-amino-6-oxoheptanedioate. Succinyl-CoA + 2,3,4,5-Tetrahydrodipicolinate + H2O <=> CoA + N-Succinyl-2-L-amino-6-oxoheptanedioate (R04365, EC 2.3.1.117). Catalysed by 2,3,4,5-tetrahydropyridine-2,6-dicarboxylate N-succinyltransferase: Pd630_LPD02599.
Step 6: N-Succinyl-2-L-amino-6-oxoheptanedioate => N-Succinyl-LL-2,6-diaminoheptanedioate. N-Succinyl-LL-2,6-diaminoheptanedioate + 2-Oxoglutarate <=> N-Succinyl-2-L-amino-6-oxoheptanedioate + L-Glutamate (R04475, EC 2.6.1.17). Catalysed by acetylornithine/N-succinyldiaminopimelate aminotransferase: Pd630_LPD05039; N-succinyldiaminopimelate aminotransferase: Pd630_LPD01453.
Step 7: N-Succinyl-LL-2,6-diaminoheptanedioate => LL-2,6-Diaminoheptanedioate. N-Succinyl-LL-2,6-diaminoheptanedioate + H2O <=> Succinate + LL-2,6-Diaminoheptanedioate (R02734, EC 3.5.1.18). Catalysed by succinyl-diaminopimelate desuccinylase: Pd630_LPD02601.
Step 8: LL-2,6-Diaminoheptanedioate <=> meso-2,6-Diaminoheptanedioate (R02735, EC 5.1.1.7). Catalysed by diaminopimelate epimerase: Pd630_LPD03397.
Step 9: meso-2,6-Diaminoheptanedioate => L-Lysine. meso-2,6-Diaminoheptanedioate <=> L-Lysine + CO2 (R00451, EC 4.1.1.20). Catalysed by diaminopimelate decarboxylase: Pd630_LPD05619, Pd630_LPD15030, Pd630_LPD16017.

## Reaction sequence 3 (genes listed for only part of it)
Step 1: L-Aspartate => 4-Phospho-L-aspartate. Reaction R00480 (Pd630_LPD00737), as in step 1 of reaction sequence 2.
Step 2: 4-Phospho-L-aspartate => L-Aspartate 4-semialdehyde. Reaction R02291 (Pd630_LPD00738), as in step 2 of reaction sequence 2.
Step 3: L-Aspartate 4-semialdehyde => L-Homoserine. L-Homoserine + NAD+ <=> L-Aspartate 4-semialdehyde + NADH + H+ (R01773, EC 1.1.1.3). Catalysed by homoserine dehydrogenase: Pd630_LPD05618. Alternatively: L-Homoserine + NADP+ <=> L-Aspartate 4-semialdehyde + NADPH + H+ (R01775, EC 1.1.1.3). Catalysed by homoserine dehydrogenase: Pd630_LPD05618.
Step 4: L-Homoserine => O-Succinyl-L-homoserine. Succinyl-CoA + L-Homoserine <=> CoA + O-Succinyl-L-homoserine (R01777, EC 2.3.1.46). Catalysed by homoserine O-acetyltransferase/O-succinyltransferase: Pd630_LPD02887.
Step 5: O-Succinyl-L-homoserine => L-Cystathionine. O-Succinyl-L-homoserine + L-Cysteine <=> L-Cystathionine + Succinate (R03260, EC 2.5.1.48). Catalysed by cystathionine gamma-synthase: Pd630_LPD02472.
Step 6: From the product of step 3: L-Homoserine => O-Phospho-L-homoserine. ATP + L-Homoserine <=> ADP + O-Phospho-L-homoserine (R01771, EC 2.7.1.39). Catalysed by homoserine kinase: Pd630_LPD05616.
Step 7: O-Phospho-L-homoserine => L-Cystathionine. Reaction R13363. No gene is listed for this step.
Step 8: L-Cystathionine => L-Homocysteine. L-Cystathionine + H2O <=> L-Homocysteine + Ammonia + Pyruvate (R01286, EC 4.4.1.13). Catalysed by cysteine-S-conjugate beta-lyase: Pd630_LPD04089.
Step 9: L-Homocysteine => L-Methionine. 5-Methyltetrahydrofolate + L-Homocysteine <=> Tetrahydrofolate + L-Methionine (R00946, EC 2.1.1.13). Catalysed by 5-methyltetrahydrofolate--homocysteine methyltransferase: Pd630_LPD04943. Alternatively: 5-Methyltetrahydropteroyltri-L-glutamate + L-Homocysteine <=> Tetrahydropteroyltri-L-glutamate + L-Methionine (R04405, EC 2.1.1.14). Catalysed by 5-methyltetrahydropteroyltriglutamate--homocysteine methyltransferase: Pd630_LPD01440, Pd630_LPD06299.

## Reaction sequence 4
Step 1: 5-Phospho-alpha-D-ribose 1-diphosphate => 1-(5-Phospho-D-ribosyl)-ATP. 1-(5-Phospho-D-ribosyl)-ATP + Diphosphate <=> ATP + 5-Phospho-alpha-D-ribose 1-diphosphate (R01071, EC 2.4.2.17). Catalysed by ATP phosphoribosyltransferase: Pd630_LPD04938.
Step 2: 1-(5-Phospho-D-ribosyl)-ATP => Phosphoribosyl-AMP. 1-(5-Phospho-D-ribosyl)-ATP + H2O <=> Phosphoribosyl-AMP + Diphosphate (R04035, EC 3.6.1.31). Catalysed by phosphoribosyl-ATP pyrophosphohydrolase: Pd630_LPD04939.
Step 3: Phosphoribosyl-AMP => 5-(5-Phospho-D-ribosylaminoformimino)-1-(5-phosphoribosyl)-imidazole-4-carboxamide. Phosphoribosyl-AMP + H2O <=> 5-(5-Phospho-D-ribosylaminoformimino)-1-(5-phosphoribosyl)-imidazole-4-carboxamide (R04037, EC 3.5.4.19). Catalysed by phosphoribosyl-AMP cyclohydrolase: Pd630_LPD05114.
Step 4: 5-(5-Phospho-D-ribosylaminoformimino)-1-(5-phosphoribosyl)-imidazole-4-carboxamide <=> N-(5'-Phospho-D-1'-ribulosylformimino)-5-amino-1-(5''-phospho-D-ribosyl)-4-imidazolecarboxamide (R04640, EC 5.3.1.16). Catalysed by phosphoribosyl isomerase A: Pd630_LPD05117.
Step 5: N-(5'-Phospho-D-1'-ribulosylformimino)-5-amino-1-(5''-phospho-D-ribosyl)-4-imidazolecarboxamide => D-erythro-1-(Imidazol-4-yl)glycerol 3-phosphate. N-(5'-Phospho-D-1'-ribulosylformimino)-5-amino-1-(5''-phospho-D-ribosyl)-4-imidazolecarboxamide + L-Glutamine <=> D-erythro-1-(Imidazol-4-yl)glycerol 3-phosphate + 1-(5'-Phosphoribosyl)-5-amino-4-imidazolecarboxamide + L-Glutamate (R04558, EC 4.3.2.10). Catalysed by imidazole glycerol-phosphate synthase subunit HisF: Pd630_LPD05115; imidazole glycerol-phosphate synthase subunit HisH: Pd630_LPD05119.
Step 6: D-erythro-1-(Imidazol-4-yl)glycerol 3-phosphate => 3-(Imidazol-4-yl)-2-oxopropyl phosphate. D-erythro-1-(Imidazol-4-yl)glycerol 3-phosphate <=> 3-(Imidazol-4-yl)-2-oxopropyl phosphate + H2O (R03457, EC 4.2.1.19). Catalysed by imidazoleglycerol-phosphate dehydratase: Pd630_LPD05122.
Step 7: 3-(Imidazol-4-yl)-2-oxopropyl phosphate => L-Histidinol phosphate. L-Histidinol phosphate + 2-Oxoglutarate <=> 3-(Imidazol-4-yl)-2-oxopropyl phosphate + L-Glutamate (R03243, EC 2.6.1.9). Catalysed by histidinol-phosphate aminotransferase: Pd630_LPD00526, Pd630_LPD05123, Pd630_LPD05282, Pd630_LPD05357.
Step 8: L-Histidinol phosphate => L-Histidinol. L-Histidinol phosphate + H2O <=> L-Histidinol + Orthophosphate (R03013, EC 3.1.3.15). Catalysed by histidinol-phosphatase: Pd630_LPD03069.
Step 9: L-Histidinol => L-Histidinal. L-Histidinol + NAD+ <=> L-Histidinal + NADH + H+ (R03012, EC 1.1.1.23). Catalysed by histidinol dehydrogenase: Pd630_LPD05124.
Step 10: L-Histidinal => L-Histidine. L-Histidinal + H2O + NAD+ <=> L-Histidine + NADH + H+ (R01163, EC 1.1.1.23). Catalysed by histidinol dehydrogenase: Pd630_LPD05124.

## Reaction sequence 5 (genes listed for only part of it)
Step 1: Phosphoenolpyruvate + D-Erythrose 4-phosphate => 2-Dehydro-3-deoxy-D-arabino-heptonate 7-phosphate. Phosphoenolpyruvate + D-Erythrose 4-phosphate + H2O <=> 2-Dehydro-3-deoxy-D-arabino-heptonate 7-phosphate + Orthophosphate (R01826, EC 2.5.1.54). Catalysed by 3-deoxy-7-phosphoheptulonate synthase: Pd630_LPD01445, Pd630_LPD05208.
Step 2: 2-Dehydro-3-deoxy-D-arabino-heptonate 7-phosphate => 3-Dehydroquinate. 2-Dehydro-3-deoxy-D-arabino-heptonate 7-phosphate <=> 3-Dehydroquinate + Orthophosphate (R03083, EC 4.2.3.4). Catalysed by 3-dehydroquinate synthase: Pd630_LPD03885.
Step 3: 3-Dehydroquinate => 3-Dehydroshikimate. 3-Dehydroquinate <=> 3-Dehydroshikimate + H2O (R03084, EC 4.2.1.10). Catalysed by 3-dehydroquinate dehydratase II: Pd630_LPD05486, Pd630_LPD07506.
Step 4: 3-Dehydroshikimate => Shikimate. Reaction R02413. No gene is listed for this step.
Step 5: Shikimate => Shikimate 3-phosphate. ATP + Shikimate <=> ADP + Shikimate 3-phosphate (R02412, EC 2.7.1.71). Catalysed by shikimate kinase: Pd630_LPD03884.
Step 6: Shikimate 3-phosphate => 5-O-(1-Carboxyvinyl)-3-phosphoshikimate. Phosphoenolpyruvate + Shikimate 3-phosphate <=> Orthophosphate + 5-O-(1-Carboxyvinyl)-3-phosphoshikimate (R03460, EC 2.5.1.19). Catalysed by 3-phosphoshikimate 1-carboxyvinyltransferase: Pd630_LPD03002.
Step 7: 5-O-(1-Carboxyvinyl)-3-phosphoshikimate => Chorismate. 5-O-(1-Carboxyvinyl)-3-phosphoshikimate <=> Chorismate + Orthophosphate (R01714, EC 4.2.3.5). Catalysed by chorismate synthase: Pd630_LPD03883.

## Reaction sequence 6
Step 1: Glycerone phosphate <=> D-Glyceraldehyde 3-phosphate. D-Glyceraldehyde 3-phosphate <=> Glycerone phosphate (R01015, EC 5.3.1.1). Catalysed by triosephosphate isomerase (TIM): Pd630_LPD03926.
Step 2: D-Glyceraldehyde 3-phosphate <=> 3-Phospho-D-glyceroyl phosphate. D-Glyceraldehyde 3-phosphate + Orthophosphate + NAD+ <=> 3-Phospho-D-glyceroyl phosphate + NADH + H+ (R01061, EC 1.2.1.12). Catalysed by glyceraldehyde 3-phosphate dehydrogenase (phosphorylating): Pd630_LPD03924, Pd630_LPD07774.
Step 3: 3-Phospho-D-glyceroyl phosphate <=> 3-Phospho-D-glycerate. ATP + 3-Phospho-D-glycerate <=> ADP + 3-Phospho-D-glyceroyl phosphate (R01512, EC 2.7.2.3). Catalysed by phosphoglycerate kinase: Pd630_LPD03925.
Step 4: 3-Phospho-D-glycerate <=> 2-Phospho-D-glycerate. 2-Phospho-D-glycerate <=> 3-Phospho-D-glycerate (R01518, EC 5.4.2.11). Catalysed by 2,3-bisphosphoglycerate-dependent phosphoglycerate mutase: Pd630_LPD06247, Pd630_LPD07389.
Step 5: 2-Phospho-D-glycerate <=> Phosphoenolpyruvate. 2-Phospho-D-glycerate <=> Phosphoenolpyruvate + H2O (R00658, EC 4.2.1.11). Catalysed by enolase 1/2/3: Pd630_LPD02394, Pd630_LPD13121.
Step 6: Phosphoenolpyruvate => Pyruvate. ATP + Pyruvate <=> ADP + Phosphoenolpyruvate (R00200, EC 2.7.1.40). Catalysed by pyruvate kinase: Pd630_LPD01312, Pd630_LPD01918, Pd630_LPD03630, Pd630_LPD05099, Pd630_LPD06793.

## Reaction sequence 7
Step 1: L-Glutamate => N-Acetyl-L-glutamate. Acetyl-CoA + L-Glutamate <=> CoA + N-Acetyl-L-glutamate (R00259, EC 2.3.1.1). Catalysed by amino-acid N-acetyltransferase: Pd630_LPD03373; glutamate N-acetyltransferase / amino-acid N-acetyltransferase: Pd630_LPD05041; N-acetylglutamate synthase: Pd630_LPD06360.
Step 2: N-Acetyl-L-glutamate => N-Acetyl-L-glutamate 5-phosphate. ATP + N-Acetyl-L-glutamate <=> ADP + N-Acetyl-L-glutamate 5-phosphate (R02649, EC 2.7.2.8). Catalysed by acetylglutamate kinase: Pd630_LPD05040.
Step 3: N-Acetyl-L-glutamate 5-phosphate => N-Acetyl-L-glutamate 5-semialdehyde. N-Acetyl-L-glutamate 5-semialdehyde + Orthophosphate + NADP+ <=> N-Acetyl-L-glutamate 5-phosphate + NADPH + H+ (R03443, EC 1.2.1.38). Catalysed by N-acetyl-gamma-glutamyl-phosphate reductase: Pd630_LPD05042.
Step 4: N-Acetyl-L-glutamate 5-semialdehyde => N-Acetylornithine. N-Acetylornithine + 2-Oxoglutarate <=> N-Acetyl-L-glutamate 5-semialdehyde + L-Glutamate (R02283, EC 2.6.1.11). Catalysed by acetylornithine/N-succinyldiaminopimelate aminotransferase: Pd630_LPD05039.
Step 5: N-Acetylornithine => L-Ornithine. N-Acetylornithine + L-Glutamate <=> L-Ornithine + N-Acetyl-L-glutamate (R02282, EC 2.3.1.35). Catalysed by glutamate N-acetyltransferase / amino-acid N-acetyltransferase: Pd630_LPD05041.

## Reaction sequence 8
Step 1: D-Fructose 6-phosphate + D-Glyceraldehyde 3-phosphate <=> D-Erythrose 4-phosphate + D-Xylulose 5-phosphate (R01067, EC 2.2.1.1). Catalysed by transketolase: Pd630_LPD00193, Pd630_LPD00194, Pd630_LPD03933, Pd630_LPD04898, Pd630_LPD04899, Pd630_LPD14029.
Step 2: D-Erythrose 4-phosphate + D-Fructose 6-phosphate <=> Sedoheptulose 7-phosphate + D-Glyceraldehyde 3-phosphate. Sedoheptulose 7-phosphate + D-Glyceraldehyde 3-phosphate <=> D-Erythrose 4-phosphate + D-Fructose 6-phosphate (R08575, EC 2.2.1.2). Catalysed by transaldolase: Pd630_LPD03932, Pd630_LPD14028.
Step 3: Sedoheptulose 7-phosphate + D-Glyceraldehyde 3-phosphate <=> D-Ribose 5-phosphate + D-Xylulose 5-phosphate (R01641, EC 2.2.1.1). Catalysed by transketolase: Pd630_LPD00193, Pd630_LPD00194, Pd630_LPD03933, Pd630_LPD04898, Pd630_LPD04899, Pd630_LPD14029.
Step 4: D-Xylulose 5-phosphate <=> D-Ribulose 5-phosphate. D-Ribulose 5-phosphate <=> D-Xylulose 5-phosphate (R01529, EC 5.1.3.1). Catalysed by ribulose-phosphate 3-epimerase: Pd630_LPD03914.
Step 5: D-Ribulose 5-phosphate <=> D-Ribose 5-phosphate. D-Ribose 5-phosphate <=> D-Ribulose 5-phosphate (R01056, EC 5.3.1.6). Catalysed by ribose 5-phosphate isomerase A: Pd630_LPD01863; ribose 5-phosphate isomerase B: Pd630_LPD05496.

## Reaction sequence 9
Step 1: D-Ribulose 5-phosphate + Formaldehyde <=> D-arabino-Hex-3-ulose 6-phosphate (R05338, EC 4.1.2.43). Catalysed by 3-hexulose-6-phosphate synthase: Pd630_LPD04589.
Step 2: D-arabino-Hex-3-ulose 6-phosphate <=> D-Fructose 6-phosphate (R05339, EC 5.3.1.27). Catalysed by 6-phospho-3-hexuloisomerase: Pd630_LPD04588.
Step 3: D-Fructose 6-phosphate <=> D-Fructose 1,6-bisphosphate. ATP + D-Fructose 6-phosphate <=> ADP + D-Fructose 1,6-bisphosphate (R00756, EC 2.7.1.11). Catalysed by ATP-dependent phosphofructokinase / diphosphate-dependent phosphofructokinase: Pd630_LPD03144.
Step 4: D-Fructose 1,6-bisphosphate <=> D-Glyceraldehyde 3-phosphate. D-Fructose 1,6-bisphosphate <=> Glycerone phosphate + D-Glyceraldehyde 3-phosphate (R01068, EC 4.1.2.13). Catalysed by fructose-bisphosphate aldolase, class II: Pd630_LPD01893, Pd630_LPD02120.

## Reaction sequence 10
Step 1: 3-Phospho-D-glycerate <=> 3-Phosphonooxypyruvate. 3-Phospho-D-glycerate + NAD+ <=> 3-Phosphonooxypyruvate + NADH + H+ (R01513, EC 1.1.1.95). Catalysed by D-3-phosphoglycerate dehydrogenase / 2-oxoglutarate reductase: Pd630_LPD01848, Pd630_LPD01859, Pd630_LPD03157, Pd630_LPD13120.
Step 2: 3-Phosphonooxypyruvate <=> O-Phospho-L-serine. O-Phospho-L-serine + 2-Oxoglutarate <=> 3-Phosphonooxypyruvate + L-Glutamate (R04173, EC 2.6.1.52). Catalysed by phosphoserine aminotransferase: Pd630_LPD01509.
Step 3: O-Phospho-L-serine => L-Serine. O-Phospho-L-serine + H2O <=> L-Serine + Orthophosphate (R00582, EC 3.1.3.3). Catalysed by phosphoserine phosphatase: Pd630_LPD03113.

## Reaction sequence 11
Step 1: Oxaloacetate + Acetyl-CoA => Citrate. Citrate + CoA <=> Acetyl-CoA + H2O + Oxaloacetate (R00351, EC 2.3.3.1, 2.3.3.5). Catalysed by citrate synthase: Pd630_LPD01510, Pd630_LPD01514, Pd630_LPD04444, Pd630_LPD05750.
Step 2: Citrate => Isocitrate. Citrate <=> cis-Aconitate + H2O (R01325, EC 4.2.1.3). Catalysed by aconitate hydratase: Pd630_LPD03957, Pd630_LPD06597. Then: Isocitrate <=> cis-Aconitate + H2O (R01900, EC 4.2.1.3). Catalysed by aconitate hydratase: Pd630_LPD03957, Pd630_LPD06597. Alternatively: Citrate <=> Isocitrate (R01324, EC 4.2.1.3). Catalysed by aconitate hydratase: Pd630_LPD03957, Pd630_LPD06597.
Step 3: Isocitrate => 2-Oxoglutarate. Isocitrate + NADP+ <=> Oxalosuccinate + NADPH + H+ (R01899, EC 1.1.1.42). Catalysed by isocitrate dehydrogenase: Pd630_LPD02889, Pd630_LPD04838. Then: Oxalosuccinate <=> 2-Oxoglutarate + CO2 (R00268, EC 1.1.1.42). Catalysed by isocitrate dehydrogenase: Pd630_LPD02889, Pd630_LPD04838. Alternatively: Isocitrate + NADP+ <=> 2-Oxoglutarate + CO2 + NADPH + H+ (R00267, EC 1.1.1.42). Catalysed by isocitrate dehydrogenase: Pd630_LPD02889, Pd630_LPD04838.

## Reaction sequence 12
Step 1: L-Glutamate => L-Glutamyl 5-phosphate. ATP + L-Glutamate <=> ADP + L-Glutamyl 5-phosphate (R00239, EC 2.7.2.11). Catalysed by glutamate 5-kinase: Pd630_LPD05417.
Step 2: L-Glutamyl 5-phosphate => L-Glutamate 5-semialdehyde. L-Glutamate 5-semialdehyde + Orthophosphate + NADP+ <=> L-Glutamyl 5-phosphate + NADPH + H+ (R03313, EC 1.2.1.41). Catalysed by glutamate-5-semialdehyde dehydrogenase: Pd630_LPD05404.
Step 3: L-Glutamate 5-semialdehyde => (S)-1-Pyrroline-5-carboxylate. L-Glutamate 5-semialdehyde <=> (S)-1-Pyrroline-5-carboxylate + H2O (R03314). Non-enzymatic.
Step 4: (S)-1-Pyrroline-5-carboxylate => L-Proline. L-Proline + NADP+ <=> (S)-1-Pyrroline-5-carboxylate + NADPH + H+ (R01251, EC 1.5.1.2). Catalysed by pyrroline-5-carboxylate reductase: Pd630_LPD06237.

## Reaction sequence 13
Step 1: Carbamoyl phosphate + L-Ornithine => L-Citrulline. Carbamoyl phosphate + L-Ornithine <=> Orthophosphate + L-Citrulline (R01398, EC 2.1.3.3). Catalysed by ornithine carbamoyltransferase: Pd630_LPD05038.
Step 2: L-Citrulline + L-Aspartate => N-(L-Arginino)succinate. ATP + L-Citrulline + L-Aspartate <=> AMP + Diphosphate + N-(L-Arginino)succinate (R01954, EC 6.3.4.5). Catalysed by argininosuccinate synthase: Pd630_LPD05036.
Step 3: N-(L-Arginino)succinate => L-Arginine + Fumarate. N-(L-Arginino)succinate <=> Fumarate + L-Arginine (R01086, EC 4.3.2.1). Catalysed by argininosuccinate lyase: Pd630_LPD05035, Pd630_LPD07293.

## Reaction sequence 14
Step 1: L-Serine + L-Homocysteine => L-Cystathionine. L-Serine + L-Homocysteine <=> L-Cystathionine + H2O (R01290, EC 4.2.1.22). Catalysed by cystathionine beta-synthase: Pd630_LPD02470, Pd630_LPD04811, Pd630_LPD16016.
Step 2: L-Cystathionine => L-Cysteine. L-Cystathionine + H2O <=> L-Cysteine + Ammonia + 2-Oxobutanoate (R01001, EC 4.4.1.1). Catalysed by cystathionine gamma-lyase: Pd630_LPD03174.

## Reaction sequence 15
Step 1: Chorismate => Anthranilate. Chorismate + Ammonia <=> Anthranilate + Pyruvate + H2O (R00985, EC 4.1.3.27). Catalysed by anthranilate synthase component I: Pd630_LPD05109. Alternatively: Chorismate + L-Glutamine <=> Anthranilate + Pyruvate + L-Glutamate (R00986, EC 4.1.3.27). Catalysed by anthranilate synthase component I: Pd630_LPD05109.
Step 2: Anthranilate => N-(5-Phospho-D-ribosyl)anthranilate. N-(5-Phospho-D-ribosyl)anthranilate + Diphosphate <=> Anthranilate + 5-Phospho-alpha-D-ribose 1-diphosphate (R01073, EC 2.4.2.18). Catalysed by anthranilate phosphoribosyltransferase: Pd630_LPD05224.
Step 3: N-(5-Phospho-D-ribosyl)anthranilate <=> 1-(2-Carboxyphenylamino)-1-deoxy-D-ribulose 5-phosphate (R03509, EC 5.3.1.24). Catalysed by phosphoribosylanthranilate isomerase: Pd630_LPD01662; phosphoribosyl isomerase A: Pd630_LPD05117.
Step 4: 1-(2-Carboxyphenylamino)-1-deoxy-D-ribulose 5-phosphate => Indoleglycerol phosphate. 1-(2-Carboxyphenylamino)-1-deoxy-D-ribulose 5-phosphate <=> Indoleglycerol phosphate + CO2 + H2O (R03508, EC 4.1.1.48). Catalysed by indole-3-glycerol phosphate synthase: Pd630_LPD05107.
Step 5: Indoleglycerol phosphate => L-Tryptophan. L-Serine + Indoleglycerol phosphate <=> L-Tryptophan + D-Glyceraldehyde 3-phosphate + H2O (R02722, EC 4.2.1.20). Catalysed by tryptophan synthase alpha chain: Pd630_LPD05105; tryptophan synthase beta chain: Pd630_LPD05106; tryptophan synthase beta chain: Pd630_LPD00975.

## Reaction sequence 16
Step 1: Chorismate <=> Prephenate (R01715, EC 5.4.99.5). Catalysed by chorismate mutase: Pd630_LPD00021, Pd630_LPD02166, Pd630_LPD04205.
Step 2: Prephenate => Phenylpyruvate. Prephenate <=> Phenylpyruvate + H2O + CO2 (R01373, EC 4.2.1.51). Catalysed by prephenate dehydratase: Pd630_LPD00426.
Step 3: Phenylpyruvate => L-Phenylalanine. L-Phenylalanine + 2-Oxoglutarate <=> Phenylpyruvate + L-Glutamate (R00694, EC 2.6.1.1, 2.6.1.9). Catalysed by aspartate aminotransferase: Pd630_LPD07547; histidinol-phosphate aminotransferase: Pd630_LPD00526, Pd630_LPD05123, Pd630_LPD05282, Pd630_LPD05357.

## Reaction sequence 17
Step 1: Chorismate => Prephenate. Reaction R01715 (Pd630_LPD00021, Pd630_LPD02166, Pd630_LPD04205), as in step 1 of reaction sequence 16.
Step 2: Prephenate => 3-(4-Hydroxyphenyl)pyruvate. Prephenate + NAD+ <=> 3-(4-Hydroxyphenyl)pyruvate + CO2 + NADH + H+ (R01728, EC 1.3.1.12). Catalysed by prephenate dehydrogenase: Pd630_LPD00553.
Step 3: 3-(4-Hydroxyphenyl)pyruvate => L-Tyrosine. L-Tyrosine + 2-Oxoglutarate <=> 3-(4-Hydroxyphenyl)pyruvate + L-Glutamate (R00734, EC 2.6.1.1, 2.6.1.9). Catalysed by aspartate aminotransferase: Pd630_LPD07547; histidinol-phosphate aminotransferase: Pd630_LPD00526, Pd630_LPD05123, Pd630_LPD05282, Pd630_LPD05357.

## Reaction sequence 18 (genes listed for only part of it)
Step 1: Pyruvate => (R)-2-Methylmalate. Reaction R07399. No gene is listed for this step.
Step 2: (R)-2-Methylmalate => 2-Methylmaleate. (R)-2-Methylmalate <=> 2-Methylmaleate + H2O (R03896, EC 4.2.1.35). Catalysed by 3-isopropylmalate/(R)-2-methylmalate dehydratase large subunit: Pd630_LPD00126, Pd630_LPD03167, Pd630_LPD07315; 3-isopropylmalate/(R)-2-methylmalate dehydratase small subunit: Pd630_LPD00127, Pd630_LPD03168, Pd630_LPD07316, Pd630_LPD12059.
Step 3: 2-Methylmaleate => D-erythro-3-Methylmalate. 2-Methylmaleate + H2O <=> D-erythro-3-Methylmalate (R03898, EC 4.2.1.35). Catalysed by 3-isopropylmalate/(R)-2-methylmalate dehydratase large subunit: Pd630_LPD00126, Pd630_LPD03167, Pd630_LPD07315; 3-isopropylmalate/(R)-2-methylmalate dehydratase small subunit: Pd630_LPD00127, Pd630_LPD03168, Pd630_LPD07316, Pd630_LPD12059.
Step 4: D-erythro-3-Methylmalate => 2-Oxobutanoate. 2-Oxobutanoate + CO2 + NADH + H+ <=> D-erythro-3-Methylmalate + NAD+ (R00994, EC 1.1.1.85). Catalysed by 3-isopropylmalate dehydrogenase: Pd630_LPD00315, Pd630_LPD03158, Pd630_LPD04403, Pd630_LPD05072.

## Further reactions
L-Threonine => 2-Oxobutanoate. L-Threonine <=> 2-Oxobutanoate + Ammonia (R00996, EC 4.3.1.19). Catalysed by threonine dehydratase: Pd630_LPD02473, Pd630_LPD05159, Pd630_LPD06115.
L-Methionine => S-Adenosyl-L-methionine. Orthophosphate + Diphosphate + S-Adenosyl-L-methionine <=> ATP + L-Methionine + H2O (R00177, EC 2.5.1.6). Catalysed by S-adenosylmethionine synthetase: Pd630_LPD03902.
S-Adenosyl-L-homocysteine => S-Ribosyl-L-homocysteine. S-Adenosyl-L-homocysteine + H2O <=> S-Ribosyl-L-homocysteine + Adenine (R00194, EC 3.2.2.9). Catalysed by adenosylhomocysteine nucleosidase: Pd630_LPD03100.
L-Arginine => L-Ornithine + Urea. L-Arginine + H2O <=> L-Ornithine + Urea (R00551, EC 3.5.3.1). Catalysed by arginase: Pd630_LPD01430.
O-Phospho-L-homoserine => L-Threonine. O-Phospho-L-homoserine + H2O <=> L-Threonine + Orthophosphate (R01466, EC 4.2.3.1). Catalysed by threonine synthase: Pd630_LPD05617.
L-Arogenate => L-Phenylalanine. L-Arogenate <=> L-Phenylalanine + H2O + CO2 (R00691, EC 4.2.1.51). Catalysed by prephenate dehydratase: Pd630_LPD00426.
O-Acetyl-L-serine + Hydrogen sulfide => L-Cysteine. O-Acetyl-L-serine + Hydrogen sulfide <=> L-Cysteine + Acetate (R00897, EC 2.5.1.47). Catalysed by cysteine synthase: Pd630_LPD06202.
D-Ribose 5-phosphate => 5-Phospho-alpha-D-ribose 1-diphosphate. ATP + D-Ribose 5-phosphate <=> AMP + 5-Phospho-alpha-D-ribose 1-diphosphate (R01049, EC 2.7.6.1). Catalysed by ribose-phosphate pyrophosphokinase: Pd630_LPD02340.
L-Aspartate 4-semialdehyde => L-2,4-Diaminobutanoate. L-Glutamate + L-Aspartate 4-semialdehyde <=> 2-Oxoglutarate + L-2,4-Diaminobutanoate (R06977, EC 2.6.1.76). Catalysed by diaminobutyrate-2-oxoglutarate transaminase: Pd630_LPD05410.
Pyruvate => Oxaloacetate. ATP + Pyruvate + HCO3- <=> ADP + Orthophosphate + Oxaloacetate (R00344, EC 6.4.1.1). Catalysed by pyruvate carboxylase: Pd630_LPD03187.
3-Methyl-2-oxobutanoic acid => alpha-Isopropylmalate. alpha-Isopropylmalate + CoA <=> Acetyl-CoA + 3-Methyl-2-oxobutanoic acid + H2O (R01213, EC 2.3.3.13). Catalysed by 2-isopropylmalate synthase: Pd630_LPD00626, Pd630_LPD01686.
alpha-Isopropylmalate => (2R,3S)-3-Isopropylmalate. (2R,3S)-3-Isopropylmalate <=> alpha-Isopropylmalate (R10170, EC 4.2.1.33). Catalysed by 3-isopropylmalate/(R)-2-methylmalate dehydratase large subunit: Pd630_LPD00126, Pd630_LPD03167, Pd630_LPD07315; 3-isopropylmalate/(R)-2-methylmalate dehydratase small subunit: Pd630_LPD00127, Pd630_LPD03168, Pd630_LPD07316, Pd630_LPD12059.
(2R,3S)-3-Isopropylmalate => 4-Methyl-2-oxopentanoate. (2R,3S)-3-Isopropylmalate + NAD+ <=> 4-Methyl-2-oxopentanoate + CO2 + NADH + H+ (R10052, EC 1.1.1.85). Catalysed by 3-isopropylmalate dehydrogenase: Pd630_LPD00315, Pd630_LPD03158, Pd630_LPD04403, Pd630_LPD05072.
L-Aspartate <=> Oxaloacetate. L-Aspartate + 2-Oxoglutarate <=> Oxaloacetate + L-Glutamate (R00355, EC 2.6.1.1). Catalysed by aspartate aminotransferase: Pd630_LPD07547.
L-Aspartate => L-Asparagine. ATP + L-Aspartate + L-Glutamine + H2O <=> AMP + Diphosphate + L-Asparagine + L-Glutamate (R00578, EC 6.3.5.4). Catalysed by asparagine synthase (glutamine-hydrolysing): Pd630_LPD01526, Pd630_LPD05235.
L-Glutamate => L-Glutamine. ATP + L-Glutamate + Ammonia <=> ADP + Orthophosphate + L-Glutamine (R00253, EC 6.3.1.2). Catalysed by glutamine synthetase: Pd630_LPD04277, Pd630_LPD05254, Pd630_LPD05264, Pd630_LPD05884, Pd630_LPD06980.
L-Glutamine => L-Glutamate. 2 L-Glutamate + NADP+ <=> L-Glutamine + 2-Oxoglutarate + NADPH + H+ (R00114, EC 1.4.1.13). Catalysed by glutamate synthase (NADPH) large chain: Pd630_LPD00054, Pd630_LPD05102, Pd630_LPD05956; glutamate synthase (NADPH) small chain: Pd630_LPD00055, Pd630_LPD05101.
Glycine <=> L-Serine. 5,10-Methylenetetrahydrofolate + Glycine + H2O <=> Tetrahydrofolate + L-Serine (R00945, EC 2.1.2.1). Catalysed by glycine hydroxymethyltransferase: Pd630_LPD02486, Pd630_LPD05981, Pd630_LPD07166.
L-Serine => Pyruvate. L-Serine <=> Pyruvate + Ammonia (R00220, EC 4.3.1.17, 4.3.1.19). Catalysed by L-serine dehydratase: Pd630_LPD00230, Pd630_LPD05989, Pd630_LPD07167; threonine dehydratase: Pd630_LPD02473, Pd630_LPD05159, Pd630_LPD06115.
2-Oxoglutarate <=> L-Glutamate. L-Alanine + 2-Oxoglutarate <=> Pyruvate + L-Glutamate (R00258, EC 2.6.1.2). Catalysed by alanine-synthesizing transaminase: Pd630_LPD02037.
(S)-1-Pyrroline-5-carboxylate => L-Proline. L-Proline + NAD+ <=> (S)-1-Pyrroline-5-carboxylate + NADH + H+ (R01248, EC 1.5.1.2). Catalysed by pyrroline-5-carboxylate reductase: Pd630_LPD06237.
O-Phospho-L-serine => L-Cysteine. O-Phospho-L-serine + Hydrogen sulfide <=> L-Cysteine + Orthophosphate (R07274, EC 2.5.1.47). Catalysed by cysteine synthase: Pd630_LPD06202.
L-Histidinol => L-Histidine. L-Histidinol + 2 NAD+ + H2O <=> L-Histidine + 2 NADH + 2 H+ (R01158, EC 1.1.1.23). Catalysed by histidinol dehydrogenase: Pd630_LPD05124.
L-Leucine <=> 4-Methyl-2-oxopentanoate. L-Leucine + 2-Oxoglutarate <=> 4-Methyl-2-oxopentanoate + L-Glutamate (R01090, EC 2.6.1.42). Catalysed by branched-chain amino acid aminotransferase: Pd630_LPD05244, Pd630_LPD07207.

Name of this pathway: Biosynthesis of amino acids - Rhodococcus opacus PD630
KEGG pathway roa01230
Class: Pathway map

This map presents a modular architecture of the biosynthesis pathways of twenty amino acids, which may be viewed as consisting of the core part and its extensions. The core part is the KEGG module for conversion of three-carbon compounds from glyceraldehyde-3P to pyruvate, together with the pathways around serine and glycine. This KEGG module is the most conserved one in the KEGG MODULE database and is found in almost all the completely sequenced genomes. The extensions are the pathways containing the reaction modules RM001, RM033, RM032, and RM002 for biosynthesis of branched-chain amino acids (left) and basic amino acids (bottom), and the pathways for biosynthesis of histidine and aromatic amino acids (top right). It is interesting to note that the so-called essential amino acids that cannot be synthesized in human and other organisms generally appear in these extensions. Furthermore, the bottom extension of basic amino acids appears to be most divergent containing multiple pathways for lysine biosynthesis and multiple gene sets for arginine biosynthesis.

## Modules complete in this genome
Valine/isoleucine biosynthesis, pyruvate => valine / 2-oxobutanoate => isoleucine (M00019)
Serine biosynthesis, glycerate-3P => serine (M00020)
Shikimate pathway, phosphoenolpyruvate + erythrose-4P => chorismate (M00022)
Histidine biosynthesis, PRPP => histidine (M00026)
Ornithine biosynthesis, glutamate => ornithine (M00028)
Ectoine biosynthesis, aspartate => ectoine (M00033)
Cysteine biosynthesis, homocysteine + serine => cysteine (M00338)
Formaldehyde assimilation, ribulose monophosphate pathway (M00345)
Citrate cycle, first carbon oxidation, oxaloacetate => 2-oxoglutarate (M00010)
Glycolysis, core module involving three-carbon compounds (M00002)
PRPP biosynthesis, ribose-5P => PRPP (M00005)
Pentose phosphate pathway, non-oxidative phase, fructose-6P => ribose-5P (M00007)
Proline biosynthesis, glutamate => proline (M00015)
Lysine biosynthesis, succinyl-DAP pathway, aspartate => lysine (M00016)
Methionine biosynthesis, aspartate => homoserine => methionine (M00017)
Threonine biosynthesis, aspartate => homoserine => threonine (M00018)
Isoleucine biosynthesis, threonine => 2-oxobutanoate => isoleucine (M00570)
Pentose phosphate pathway, archaea, fructose-6P => ribose-5P (M00580)
Leucine biosynthesis, 2-oxoisovalerate => 2-oxoisocaproate (M00432)
Arginine biosynthesis, ornithine => arginine (M00844)
